Cardiolipin Biosynthesis CL(10:0/a-17:0/18:0/23:0) (SMP0601955)

Organism: Rattus norvegicus
Category: Metabolite Pathway / Metabolic
Propagated by homology from SMP0179900

Description
Cardiolipin (CL) is an important component of the inner mitochondrial membrane where it constitutes about 20% of the total lipid composition. It is essential for the optimal function of numerous enzymes that are involved in mitochondrial energy metabolism (Wikipedia). Cardiolipin biosynthesis occurs mainly in the mitochondria, but there also exists an alternative synthesis route for CDP-diacylglycerol that takes place in the endoplasmic reticulum. This second route may supplement this pathway. All membrane-localized enzymes are coloured dark green in the image. First, dihydroxyacetone phosphate (or glycerone phosphate) from glycolysis is used by the cytosolic enzyme glycerol-3-phosphate dehydrogenase [NAD(+)] to synthesize sn-glycerol 3-phosphate. Second, the mitochondrial outer membrane enzyme glycerol-3-phosphate acyltransferase esterifies an acyl-group to the sn-1 position of sn-glycerol 3-phosphate to form 1-acyl-sn-glycerol 3-phosphate (lysophosphatidic acid or LPA). Third, the enzyme 1-acyl-sn-glycerol-3-phosphate acyltransferase converts LPA into phosphatidic acid (PA or 1,2-diacyl-sn-glycerol 3-phosphate) by esterifying an acyl-group to the sn-2 position of the glycerol backbone. PA is then transferred to the inner mitochondrial membrane to continue cardiolipin synthesis. Fourth, magnesium-dependent phosphatidate cytidylyltransferase catalyzes the conversion of PA into CDP-diacylglycerol. Fifth, CDP-diacylglycerol--glycerol-3-phosphate 3-phosphatidyltransferase synthesizes phosphatidylglycerophosphate (PGP). Sixth, phosphatidylglycerophosphatase and protein-tyrosine phosphatase dephosphorylates PGP to form phosphatidylglycerol (PG). Last, cardiolipin synthase catalyzes the synthesis of cardiolipin by transferring a phosphatidyl group from a second CDP-diacylglycerol to PG. It requires a divalent metal cation cofactor.

References
PMID 15057822, PMID 22673903, PMID 15489334, PMID 15632090